Purine and Pyrimidine Biosynthesis in an organism or community that the file does not name
Subsystem of CP026386 (sDiegoMart/coralme), a genome-scale metabolic model of an organism or community that the file does not name. It holds 21 reactions and 20 genes.
The model file names no subsystems; reactions are grouped by the subsystem or pathway that their identifiers have in BiGG, VMH, KEGG or MetaCyc, so a group may be only a fragment of its pathway.

1. Adenylosuccinate synthase, EC 6.3.4.4
   GTP + L-Aspartate + IMP → Phosphate + 2 H+ + GDP + N6-(1,2-Dicarboxyethyl)-AMP  (cytosol)
   Genes: G_PA14_65230 [C3F42_20650]

2. Adenylsuccinate lyase, EC 4.3.2.2
   N6-(1,2-Dicarboxyethyl)-AMP ⇌ AMP + Fumarate  (cytosol)
   Genes: G_PA14_30110 [C3F42_05410]

3. Adenylosuccinate lyase, EC 4.3.2.2
   (S)-2-[5-Amino-1-(5-phospho-D-ribosyl)imidazole-4-carboxamido]succinate ⇌ 5-Amino-1-(5-Phospho-D-ribosyl)imidazole-4-carboxamide + Fumarate  (cytosol)
   Genes: G_PA14_30110 [C3F42_05410]

4. Phosphoribosylaminoimidazolecarboxamide formyltransferase, EC 2.1.2.3, 3.5.4.10
   10-Formyltetrahydrofolate + 5-Amino-1-(5-Phospho-D-ribosyl)imidazole-4-carboxamide ⇌ 5-Formamido-1-(5-phospho-D-ribosyl)imidazole-4-carboxamide + 5,6,7,8-Tetrahydrofolate  (cytosol)
   Genes: G_PA14_64200 [C3F42_20985]

5. IMP cyclohydrolase, EC 2.1.2.3, 3.5.4.10
   H2O + IMP ⇌ 5-Formamido-1-(5-phospho-D-ribosyl)imidazole-4-carboxamide  (cytosol)
   Genes: G_PA14_64200 [C3F42_20985]

6. Fumarate dependent DHORD, EC 1.3.98.1, 1.3.5.2
   Fumarate + (S)-Dihydroorotate → Succinate + Orotate  (cytosol)
   Genes: G_PA14_24640 [C3F42_26140]

7. Orotate phosphoribosyltransferase, EC 2.4.2.10
   Diphosphate + Orotidine 5'-phosphate ⇌ 5-Phospho-alpha-D-ribose 1-diphosphate + Orotate  (cytosol)
   Genes: G_PA14_70370 [C3F42_17970]

8. Glutamine phosphoribosyldiphosphate amidotransferase, EC 2.4.2.14
   H2O + 5-Phospho-alpha-D-ribose 1-diphosphate + L-Glutamine → L-Glutamate + Diphosphate + 5-Phospho-beta-D-ribosylamine  (cytosol)
   Genes: G_PA14_23920 [C3F42_25845]

9. Phosphoribosylglycinamide synthase, EC 6.3.4.13
   ATP + Glycine + 5-Phospho-beta-D-ribosylamine ⇌ ADP + Phosphate + H+ + N1-(5-Phospho-D-ribosyl)glycinamide  (cytosol)
   Genes: G_PA14_64220 [C3F42_20980]

10. Phosphoribosylglycinamide formyltransferase, EC 2.1.2.2
   10-Formyltetrahydrofolate + N1-(5-Phospho-D-ribosyl)glycinamide → H+ + 5,6,7,8-Tetrahydrofolate + N2-Formyl-N1-(5-phospho-D-ribosyl)glycinamide  (cytosol)
   Genes: G_PA14_52050 [C3F42_24540] or G_PA14_15890 [C3F42_23295]

11. Phosphoribosylformylglycinamidine synthase, EC 6.3.5.3
   ATP + H2O + L-Glutamine + N2-Formyl-N1-(5-phospho-D-ribosyl)glycinamide → ADP + L-Glutamate + Phosphate + H+ + 2-(Formamido)-N1-(5-phospho-D-ribosyl)acetamidine  (cytosol)
   Genes: G_PA14_15740 [C3F42_23125]

12. Phosphoribosylaminoimidazole synthase, EC 6.3.3.1
   ATP + 2-(Formamido)-N1-(5-phospho-D-ribosyl)acetamidine → ADP + Phosphate + 2 H+ + 5-amino-1-(5-phospho-D-ribosyl)imidazole  (cytosol)
   Genes: G_PA14_52040 [C3F42_24545]

13. GAR transformylase-T, EC 2.1.2.-, 2.1.2.2
   ATP + Formate + N1-(5-Phospho-D-ribosyl)glycinamide → ADP + Phosphate + H+ + N2-Formyl-N1-(5-phospho-D-ribosyl)glycinamide  (cytosol)
   Genes: G_PA14_15890 [C3F42_23295]

14. Aspartate carbamoyltransferase, EC 2.1.3.2
   L-Aspartate + Carbamoyl phosphate → Phosphate + H+ + N-Carbamoyl-L-aspartate  (cytosol)
   Genes: G_PA14_05260 [C3F42_20090]

15. Dihydroorotase, EC 3.5.2.3
   H2O + (S)-Dihydroorotate ⇌ H+ + N-Carbamoyl-L-aspartate  (cytosol)
   Genes: G_PA14_05250 [C3F42_20085] or G_PA14_18710 [C3F42_23935] or G_PA14_73070 [C3F42_00665]

16. CTP synthase (glutamine), EC 6.3.4.2
   ATP + H2O + L-Glutamine + UTP → ADP + L-Glutamate + Phosphate + 2 H+ + CTP  (cytosol)
   Genes: G_PA14_17290 [C3F42_23605]

17. IMP dehydrogenase, EC 1.1.1.205
   H2O + Nicotinamide adenine dinucleotide + IMP → H+ + Nicotinamide adenine dinucleotide - reduced + Xanthosine 5'-phosphate  (cytosol)
   Genes: G_PA14_15310 [C3F42_23075]

18. GMP synthase, EC 6.3.5.2
   ATP + H2O + L-Glutamine + Xanthosine 5'-phosphate → L-Glutamate + 2 H+ + AMP + Diphosphate + GMP  (cytosol)
   Genes: G_PA14_15340 [C3F42_23080]

19. Orotidine-5'-phosphate decarboxylase, EC 4.1.1.23
   H+ + Orotidine 5'-phosphate → CO2 + UMP  (cytosol)
   Genes: G_PA14_26890 [C3F42_08620]

20. Phosphoribosylaminoimidazolesuccinocarboxamide synthase, EC 6.3.2.6
   ATP + L-Aspartate + 5-amino-1-(5-phospho-D-ribosyl)imidazole-4-carboxylate → ADP + Phosphate + H+ + (S)-2-[5-Amino-1-(5-phospho-D-ribosyl)imidazole-4-carboxamido]succinate  (cytosol)
   Genes: G_PA14_51240 [C3F42_09660]

21. Dihydoorotic acid dehydrogenase (quinone8), EC 1.3.5.2
   Ubiquinone-8 + (S)-Dihydroorotate → Ubiquinol-8 + Orotate  (cytosol)
   Genes: G_PA14_24640 [C3F42_26140]